Glycine and Serine Metabolism in an organism or community that the file does not name
Subsystem of P2_A5 (Mvgnu/glyclact), a genome-scale metabolic model of an organism or community that the file does not name. It holds 10 reactions and 12 genes.
The model file names no subsystems; reactions are grouped by the subsystem or pathway that their identifiers have in BiGG, VMH, KEGG or MetaCyc, so a group may be only a fragment of its pathway.

reaction | equation | compartment | EC | gene rule | PMID
D-serine dehydrogenase | Nicotinamide adenine dinucleotide phosphate + D-Serine <=> 2-Aminomalonate semialdehyde + H+ + Nicotinamide adenine dinucleotide phosphate - reduced | cytosol | - | AIJAFFKC_01417 or AIJAFFKC_02298 | -
L-serine dehydrogenase | Nicotinamide adenine dinucleotide phosphate + L-Serine <=> 2-Aminomalonate semialdehyde + H+ + Nicotinamide adenine dinucleotide phosphate - reduced | cytosol | 1.1.1.276 | AIJAFFKC_01365 or AIJAFFKC_01417 or AIJAFFKC_02298 | -
Glycerate kinase | ATP + (R)-Glycerate => D-Glycerate 2-phosphate + ADP + H+ | cytosol | 2.7.1.165, 2.7.1.31 | AIJAFFKC_02824 | -
Phosphoglycerate dehydrogenase | 3-Phospho-D-glycerate + Nicotinamide adenine dinucleotide => 3-Phosphohydroxypyruvate + H+ + Nicotinamide adenine dinucleotide - reduced | cytosol | 1.1.1.95 | AIJAFFKC_00605 or AIJAFFKC_03082 | -
Phosphoserine transaminase | 3-Phosphohydroxypyruvate + L-Glutamate => 2-Oxoglutarate + O-Phospho-L-serine | cytosol | 2.6.1.52 | AIJAFFKC_00604 | -
Phosphoserine phosphatase (L-serine) | H2O + O-Phospho-L-serine => Phosphate + L-Serine | cytosol | 3.1.3.3 | AIJAFFKC_01324 | -
Glycine hydroxymethyltransferase, reversible | L-Serine + 5,6,7,8-Tetrahydrofolate <=> Glycine + H2O + 5,10-Methylenetetrahydrofolate | cytosol | 2.1.2.1 | AIJAFFKC_01213 | -
Glycine C-acetyltransferase | Acetyl-CoA + Glycine <=> L-2-Amino-3-oxobutanoate + Coenzyme A | cytosol | 2.3.1.29, 2.3.1.37 | - | -
L-serine deaminase | L-Serine => Ammonium + Pyruvate | cytosol | 4.3.1.15, 4.3.1.17, 4.3.1.19 | AIJAFFKC_02088 or (AIJAFFKC_02088 and AIJAFFKC_02089) | -
D-serine deaminase | D-Serine => Ammonium + Pyruvate | cytosol | 4.3.1.18 | AIJAFFKC_03070 | -